Murein Recycling in an organism or community that the file does not name
Subsystem of bin30.fa_assembly.RAST.mdl (vicru93/Community-scale-metabolic-modelling-in-AD), a genome-scale metabolic model of an organism or community that the file does not name. It holds 3 reactions and 8 genes.
The model file names no subsystems; reactions are grouped by the subsystem or pathway that their identifiers have in BiGG, VMH, KEGG or MetaCyc, so a group may be only a fragment of its pathway.

- H2O + two disacharide linked murein units, tetrapeptide corsslinked tetrapeptide (A2pm->D-ala) (middle of chain) ⇌ two linked disacharide tetrapeptide murein units (uncrosslinked, middle of chain) in the cytosol. murein D,D-endopeptidase (murein4px4p) (periplasm), encoded by bin30.fa_assembly.RAST.CDS.242 and bin30.fa_assembly.RAST.CDS.848 and bin30.fa_assembly.RAST.CDS.848_mRNA and bin30.fa_assembly.RAST.CDS.33_mRNA and bin30.fa_assembly.RAST.CDS.33 and bin30.fa_assembly.RAST.CDS.242_mRNA.
- H2O + UDP-N-acetylmuramoyl-L-alanyl-D-gamma-glutamyl-meso-2,6-diaminopimelate-D-alanine ⇌ D-Alanine + UDP-N-acetylmuramoyl-L-alanyl-D-gamma-glutamyl-meso-2-6-diaminopimelate in the cytosol. UDP-N-acetylmuramoyl-L-alanyl-D-gamma-glutamyl-meso-2,6-diaminopimelate-D-alanine L,D-carboxypeptidase, encoded by bin30.fa_assembly.RAST.CDS.586 and bin30.fa_assembly.RAST.CDS.586_mRNA.
- H2O + three disacharide linked murein units (tetrapeptide crosslinked tetrapeptide (A2pm->D-ala) & tetrapeptide corsslinked tetrapeptide (A2pm->D-ala)) (middle of chain) ⇌ three disacharide linked murein units (tetrapeptide crosslinked tetrapeptide (A2pm->D-ala), one uncrosslinked tetrapaptide) (middle of chain) in the cytosol. murein D,D-endopeptidase (murein4px4px4p) (periplasm), encoded by bin30.fa_assembly.RAST.CDS.242 and bin30.fa_assembly.RAST.CDS.848 and bin30.fa_assembly.RAST.CDS.848_mRNA and bin30.fa_assembly.RAST.CDS.33_mRNA and bin30.fa_assembly.RAST.CDS.33 and bin30.fa_assembly.RAST.CDS.242_mRNA.

Genes: bin30.fa_assembly.RAST.CDS.242, bin30.fa_assembly.RAST.CDS.848, bin30.fa_assembly.RAST.CDS.848_mRNA, bin30.fa_assembly.RAST.CDS.33_mRNA, bin30.fa_assembly.RAST.CDS.33, bin30.fa_assembly.RAST.CDS.242_mRNA, bin30.fa_assembly.RAST.CDS.586, bin30.fa_assembly.RAST.CDS.586_mRNA